Taurine and hypotaurine metabolism in Yarrowia lipolytica
Subsystem of v4.1.2 (Halion1/dFBA-Y.lipo), a genome-scale metabolic model of Yarrowia lipolytica. It holds 3 reactions and 3 genes.

reaction | equation | compartment | EC | gene rule | PMID
y000457: g-glutamyltransferase | glutathione + L-alanine => L-cysteinylglycine + L-gamma-glutamyl-L-alanine | cytoplasm | 2.3.2.2, 3.4.19.13 | YALI0C11363g | -
y000469: glutamate decarboxylase | H+ + L-glutamate => CO2 + gamma-aminobutyrate | cytoplasm | 4.1.1.15 | YALI0F08415g | 11031268
y000470: glutamate dehydrogenase (NAD) | H2O + L-glutamate + NAD => 2-oxoglutarate + ammonium + H+ + NADH | cytoplasm | 1.4.1.2 | YALI0E09603g | 14554197